One subsystem of KBase model GCF_001543175.1, a genome-scale metabolic model of Aerococcus urinae: 3 reactions and 5 genes.
The model file names no subsystems; reactions are grouped by the subsystem or pathway that their identifiers have in BiGG, VMH, KEGG or MetaCyc, so a group may be only a fragment of its pathway.

1. 1D-myo-Inositol 3-phosphate phosphohydrolase, EC 3.1.3.25
   H2O + Inositol 3-phosphate → Phosphate + L-Inositol  (cytosol)
   Genes: AWM73_RS01985 and AWM73_RS08295 and AWM73_RS04785

2. myo-Inositol:NAD+ 2-oxidoreductase, EC 1.1.1.18
   NAD + L-Inositol ⇌ NADH + H+ + 2-Inosose  (cytosol)
   Genes: AWM73_RS08035

3. ATP:D-glucose 6-phosphotransferase, EC 2.7.1.1, 2.7.1.2
   ATP + D-Glucose ⇌ ADP + H+ + D-glucose-6-phosphate  (cytosol)
   Genes: AWM73_RS02450

Genes: AWM73_RS08035, AWM73_RS01985, AWM73_RS08295, AWM73_RS04785, AWM73_RS02450

Subsystem: Streptomycin biosynthesis